ROS detoxification in Citrobacter koseri ATCC BAA-895
Subsystem of AGORA 1.03 Citrobacter koseri ATCC BAA-895, a genome-scale metabolic model of Citrobacter koseri ATCC BAA-895. It holds 3 reactions and 6 genes.

reaction | equation | compartment | EC | gene rule | PMID
SPODM: Superoxide Dismutase | 2 H+ + 2 superoxide => Hydrogen peroxide + O2 | cytosol | 1.15.1.1 | 6666666.58943.peg.2665 or 6666666.58943.peg.1437 or 6666666.58943.peg.1446 | -
THIORDXi: hydrogen peroxide reductase (thioredoxin) | Hydrogen peroxide + Reduced thioredoxin => 2 H2O + Oxidized thioredoxin | cytosol | 1.11.1.15, 1.11.1.16 | 6666666.58943.peg.105 | -
r0010: Hydrogen-Peroxide:Hydrogen-Peroxide Oxidoreductase Ec:1.11.1.6 | 2 Hydrogen peroxide => 2 H2O + O2 | cytosol | - | 6666666.58943.peg.467 or 6666666.58943.peg.2626 | -

Genes: 6666666.58943.peg.2665, 6666666.58943.peg.1437, 6666666.58943.peg.1446, 6666666.58943.peg.105, 6666666.58943.peg.467, 6666666.58943.peg.2626